Cationic antimicrobial peptide (CAMP) resistance - Nocardia farcinica NCTC11134
KEGG pathway nfr01503
Organism: Nocardia farcinica NCTC11134 (Prokaryotes > Bacteria > Actinomycetota > Nocardia)
Derived from the reference map by orthology, which does not show that the pathway is active here.
Only part of this genome's gene assignments is listed here.
Class: Human Diseases > Drug resistance: antimicrobial

## Genes
  lytC_1 (ERS450000_04197): N-acetylmuramoyl-L-alanine amidase LytC precursor [K01448; EC 3.5.1.28]
  lytC_2 (ERS450000_05594): N-acetylmuramoyl-L-alanine amidase LytC precursor [K01448; EC 3.5.1.28]
  degP (ERS450000_05197): Periplasmic serine endoprotease DegP precursor [K04771; EC 3.4.21.107]
